SRR9275011.asm1 (Gibbons-Lab/2021_microbiome_course_data): Transport (part 1 of 2)
Organism: an organism or community that the file does not name
161 reactions and 109 genes.
The model file names no subsystems; reactions are grouped by the subsystem or pathway that their identifiers have in BiGG, VMH, KEGG or MetaCyc, so a group may be only a fragment of its pathway.

1. 2 Phosphoglycolate transport inout via proton symport (2PGLYCt6)
   2-Phosphoglycolate [extracellular space] + H+ [extracellular space] <=> 2-Phosphoglycolate [cytosol] + H+ [cytosol]
   MetaNetX MNXR94822

2. 3 methylbutanoic acid transport H symport (3MBAt6)
   3 methylbutanoic acid [cytosol] + H+ [cytosol] <=> 3 methylbutanoic acid [extracellular space] + H+ [extracellular space]

3. MNXR68734 (4HBAt)
   4-Hydroxy-benzyl alcohol [extracellular space] <=> 4-Hydroxy-benzyl alcohol [cytosol]

4. Trans-4-Hydroxy-L-proline transport (transport mechanism unknown - evidence from biolog data) (4HPRO_LT_Et)
   Trans 4 Hydroxy L proline [extracellular space] <=> Trans 4 Hydroxy L proline [cytosol]

5. Acetoacetate transport (transport mechanism unknown - evidence from biolog data) (ACAC_Et)
   Acetoacetate [extracellular space] <=> Acetoacetate [cytosol]

6. N-Acetyl-D-glucosamine transport via PEP:Pyr PTS (ACGApts)
   N-Acetyl-D-glucosamine [extracellular space] + Phosphoenolpyruvate [cytosol] => N-Acetyl-D-glucosamine 6-phosphate [cytosol] + Pyruvate [cytosol]
   Genes: k141_5_2 or k141_69_70 or (k141_5_2 and k141_69_70)
   MetaNetX MNXR95253

7. Galactose transport via PTS (GALpts)
   D-Galactose [extracellular space] + Phosphoenolpyruvate [cytosol] <=> D-Galactose 6-phosphate [cytosol] + Pyruvate [cytosol]
   Genes: k141_5_2

8. L-alanine transport via ABC system (ALAabc)
   L-Alanine [extracellular space] + ATP [cytosol] + H2O [cytosol] => ADP [cytosol] + L-Alanine [cytosol] + H+ [cytosol] + Phosphate [cytosol]
   Genes: k141_31_9 or k141_52_47 or k141_79_134 or k141_84_21 or (k141_11_18 and k141_11_19 and k141_11_20 and k141_11_21)
   MetaNetX MNXR95703

9. ARBT6Pt
   Arbutin 6-phosphate [extracellular space] <=> Arbutin 6-phosphate [cytosol]

10. Arbutin transport via PEPPyr PTS (ARBTpts)
   Arbutin [extracellular space] + Phosphoenolpyruvate [cytosol] => Arbutin 6-phosphate [cytosol] + Pyruvate [cytosol]
   Genes: k141_5_2 or (k141_5_2 and k141_69_70)
   Rhea 34943, 34944; MetaNetX MNXR95932

11. L-arabinose transport via ABC system (ARBabc), EC 3.6.3.17
   L-Arabinose [extracellular space] + ATP [cytosol] + H2O [cytosol] => ADP [cytosol] + L-Arabinose [cytosol] + H+ [cytosol] + Phosphate [cytosol]
   Genes: k141_79_47 or (k141_32_41 and k141_46_8 and k141_79_145)
   MetaNetX MNXR95935

12. L-arabinose transport via proton symport (ARBt2r)
   L-Arabinose [extracellular space] + H+ [extracellular space] => L-Arabinose [cytosol] + H+ [cytosol]
   Genes: k141_46_8 or k141_69_69
   MetaNetX MNXR95936

13. L-ascorbate transport via PEP:Pyr PTS (ASCBpts)
   L-Ascorbate [extracellular space] + Phosphoenolpyruvate [cytosol] => L-ascorbate-6-phosphate [cytosol] + Pyruvate [cytosol]
   Genes: k141_5_2

14. Arsenite transport via diffusion (extracellular to cytoplasm) (ASO3tex_1)
   Arsenite [cytosol] <=> Arsenite [extracellular space]

15. L-aspartate transport via ABC system (ASPabc), EC 3.6.3.21
   L-Aspartate [extracellular space] + ATP [cytosol] + H2O [cytosol] => ADP [cytosol] + L-Aspartate [cytosol] + H+ [cytosol] + Phosphate [cytosol]
   Genes: k141_31_9 or k141_52_47 or k141_79_134 or k141_84_21 or (k141_31_9 and k141_84_21)
   Rhea 29039, 29040; MetaNetX MNXR96103

16. Beta Alanine transport in via proton symport (BALAt2r)
   Beta-Alanine [extracellular space] + H+ [extracellular space] => Beta-Alanine [cytosol] + H+ [cytosol]
   Genes: k141_6_2
   Rhea 29459, 29460; MetaNetX MNXR96212

17. Biotin ABC transporter (BTNt)
   ATP [cytosol] + Biotin [extracellular space] + H2O [cytosol] => ADP [cytosol] + Biotin [cytosol] + H+ [cytosol] + Phosphate [cytosol]
   Genes: k141_31_43

18. Benzaldehyde transport (BZALt)
   Benzaldehyde [cytosol] <=> Benzaldehyde [extracellular space]

19. Calcium efflux  via ABC system (CA2abc1), EC 3.6.3.8
   ATP [cytosol] + Calcium [cytosol] + H2O [cytosol] => ADP [cytosol] + Calcium [extracellular space] + H+ [cytosol] + Phosphate [cytosol]
   Genes: k141_93_1
   Rhea 18105, 18106; MetaNetX MNXR96435

20. Cadmium transport out via ABC system (CD2abc1), EC 3.6.3.3, 3.6.3.46
   ATP [cytosol] + Cadmium [cytosol] + H2O [cytosol] => ADP [cytosol] + Cadmium [extracellular space] + H+ [cytosol] + Phosphate [cytosol]
   Genes: k141_86_15
   Rhea 12132, 12133; MetaNetX MNXR96495

21. Cellobiose transport via ATP transporter (CELLBabc)
   ATP [cytosol] + Cellobiose [extracellular space] + H2O [cytosol] => ADP [cytosol] + Cellobiose [cytosol] + H+ [cytosol] + Phosphate [cytosol]
   Genes: k141_33_12 and k141_38_34 and k141_55_22
   MetaNetX MNXR96587

22. Choline transport via ABC system (CHLabc)
   ATP [cytosol] + Choline [extracellular space] + H2O [cytosol] => ADP [cytosol] + Choline [cytosol] + H+ [cytosol] + Phosphate [cytosol]
   Genes: k141_42_31 or (k141_14_8 and k141_52_11 and k141_61_3)
   Rhea 38715, 38716; MetaNetX MNXR96691

23. COAt
   CoA [extracellular space] <=> CoA [cytosol]
   MetaNetX MNXR96815

24. L-cysteine transport via ABC system (CYSabc), EC 3.6.3.21
   ATP [cytosol] + L-Cysteine [extracellular space] + H2O [cytosol] => ADP [cytosol] + L-Cysteine [cytosol] + H+ [cytosol] + Phosphate [cytosol]
   Genes: k141_31_9 or k141_52_47 or k141_79_134 or k141_84_21 or (k141_31_7 and k141_31_9)
   Rhea 29783, 29784; MetaNetX MNXR97025

25. D-alanine transport via proton symport (DALAt2r)
   D-Alanine [extracellular space] + H+ [extracellular space] => D-Alanine [cytosol] + H+ [cytosol]
   Genes: k141_46_38 or k141_46_42
   Rhea 28903, 28904; MetaNetX MNXR97135

26. Dextrin transport in via proton symport (DEXTRINt2)
   Dextrin [extracellular space] + H+ [extracellular space] => Dextrin [cytosol] + H+ [cytosol]
   MetaNetX MNXR97260

27. Diacetyl diffusion (DIACTt)
   Diacetyl [cytosol] <=> Diacetyl [extracellular space]

28. Dipeptide transport via ABC system  ala asp (DIPEPabc1)
   Ala L asp L [extracellular space] + ATP [cytosol] + H2O [cytosol] => ADP [cytosol] + Ala L asp L [cytosol] + H+ [cytosol] + Phosphate [cytosol]
   Genes: k141_55_24 and k141_55_25 and k141_63_3
   Rhea 37263, 37264; MetaNetX MNXR97467

29. Dipeptide transport via ABC system  gly glu (DIPEPabc10)
   ATP [cytosol] + Gly glu L [extracellular space] + H2O [cytosol] => ADP [cytosol] + Gly glu L [cytosol] + H+ [cytosol] + Phosphate [cytosol]
   Genes: k141_55_24 and k141_55_25 and k141_63_3
   MetaNetX MNXR97468

30. Dipeptide transport via ABC system  met ala (DIPEPabc12)
   ATP [cytosol] + H2O [cytosol] + Met L ala L C8H16N2O3S [extracellular space] => ADP [cytosol] + H+ [cytosol] + Met L ala L C8H16N2O3S [cytosol] + Phosphate [cytosol]
   Genes: k141_55_24 and k141_55_25 and k141_63_3
   MetaNetX MNXR97470

31. Dipeptide transport via ABC system  gly asp (DIPEPabc13)
   ATP [cytosol] + Gly asp L [extracellular space] + H2O [cytosol] => ADP [cytosol] + Gly asp L [cytosol] + H+ [cytosol] + Phosphate [cytosol]
   Genes: k141_55_24 and k141_55_25 and k141_63_3
   MetaNetX MNXR142734

32. Dipeptide transport via ABC system  gly pro L (DIPEPabc14)
   ATP [cytosol] + Gly pro L C7H12N2O3 [extracellular space] + H2O [cytosol] => ADP [cytosol] + Gly pro L C7H12N2O3 [cytosol] + H+ [cytosol] + Phosphate [cytosol]
   Genes: k141_55_24 and k141_55_25 and k141_63_3
   MetaNetX MNXR97472

33. Dipeptide transport via ABC system  cgly (DIPEPabc15)
   ATP [cytosol] + Cys Gly [extracellular space] + H2O [cytosol] => ADP [cytosol] + Cys Gly [cytosol] + H+ [cytosol] + Phosphate [cytosol]
   Genes: k141_55_24 and k141_55_25 and k141_63_3
   MetaNetX MNXR96656

34. Dipeptide transport via ABC system  ala glu (DIPEPabc3)
   Ala L glu L [extracellular space] + ATP [cytosol] + H2O [cytosol] => ADP [cytosol] + Ala L glu L [cytosol] + H+ [cytosol] + Phosphate [cytosol]
   Genes: k141_55_24 and k141_55_25 and k141_63_3
   MetaNetX MNXR97474

35. Dipeptide transport via ABC system  gly asn (DIPEPabc8)
   ATP [cytosol] + Gly asn L [extracellular space] + H2O [cytosol] => ADP [cytosol] + Gly asn L [cytosol] + H+ [cytosol] + Phosphate [cytosol]
   Genes: k141_55_24 and k141_55_25 and k141_63_3
   MetaNetX MNXR97479

36. 5-Deoxy-D-ribose transport by diffusion (DRIBtex_1)
   5'-deoxyribose [cytosol] => 5'-deoxyribose [extracellular space]

37. D-serine transport via proton symport (DSERt2)
   H+ [extracellular space] + D-Serine [extracellular space] => H+ [cytosol] + D-Serine [cytosol]
   Genes: k141_46_38 or k141_46_42
   MetaNetX MNXR97798

38. 1-deoxy-d-xyluose transport (DXYLUDtex)
   1-deoxy-D-xylulose [extracellular space] <=> 1-deoxy-D-xylulose [periplasm]
   Rhea 28446, 28447; MetaNetX MNXR97833

39. Iron (II) transport via ABC system (FE2abc)
   ATP [cytosol] + Fe2+ [extracellular space] + H2O [cytosol] => ADP [cytosol] + Fe2+ [cytosol] + H+ [cytosol] + Phosphate [cytosol]
   Genes: k141_37_41 or k141_38_45 or k141_6_25 or k141_83_30
   MetaNetX MNXR99504

40. Iron (III) transport via ABC system (FE3abc), EC 3.6.3.30
   ATP [cytosol] + Iron (Fe3+) [extracellular space] + H2O [cytosol] => ADP [cytosol] + Iron (Fe3+) [cytosol] + H+ [cytosol] + Phosphate [cytosol]
   Genes: k141_33_16 or k141_37_41 or k141_50_14 or k141_61_3 or k141_69_114 or k141_83_30
   Rhea 12332, 12333; MetaNetX MNXR99525

41. Ferric iron uptake, plasma membrane (FE3t)
   Iron (Fe3+) [extracellular space] <=> Iron (Fe3+) [cytosol]
   Genes: k141_64_11
   Rhea 34971, 34972; MetaNetX MNXR99522

42. Iron  III  dicitrate transport via ABC system (FEDCabc)
   ATP [cytosol] + 2 Citrate [extracellular space] + Iron (Fe3+) [extracellular space] + H2O [cytosol] => ADP [cytosol] + 2 Citrate [cytosol] + Iron (Fe3+) [cytosol] + H+ [cytosol] + Phosphate [cytosol]
   Genes: k141_61_3 or k141_69_126 or k141_83_30
   MetaNetX MNXR99538

43. D-fructose transport via PEP:Pyr PTS (FRUpts)
   D-Fructose [extracellular space] + Phosphoenolpyruvate [cytosol] => D-Fructose 1-phosphate [cytosol] + Pyruvate [cytosol]
   Genes: k141_5_2
   MetaNetX MNXR99661

44. D-fructose transport in via proton symport (periplasm) (FRUt3)
   D-Fructose [periplasm] + H+ [periplasm] => D-Fructose [cytosol] + H+ [cytosol]
   Genes: k141_69_69
   MetaNetX MNXR99664

45. Galactitol transport via PEP:Pyr PTS (GALTpts)
   Galactitol [extracellular space] + Phosphoenolpyruvate [cytosol] => Galactitol 1-phosphate [cytosol] + Pyruvate [cytosol]
   Genes: k141_5_2
   MetaNetX MNXR100018

46. D-galactose transport via ABC system (GALabc), EC 3.6.3.17
   ATP [cytosol] + D-Galactose [extracellular space] + H2O [cytosol] => ADP [cytosol] + D-Galactose [cytosol] + H+ [cytosol] + Phosphate [cytosol]
   Genes: k141_69_77 or k141_84_9
   MetaNetX MNXR100023

47. D galactose transport in via proton symport (GALt2)
   D-Galactose [extracellular space] + H+ [extracellular space] => D-Galactose [cytosol] + H+ [cytosol]
   Genes: k141_68_25 or k141_69_69
   Rhea 29019, 29020; MetaNetX MNXR100026

48. D-glucosamine transport via PEP:Pyr PTS (GAMpts)
   D-Glucosamine [extracellular space] + Phosphoenolpyruvate [cytosol] => D-Glucosamine 6-phosphate [cytosol] + Pyruvate [cytosol]
   Genes: k141_5_2 or k141_69_70
   MetaNetX MNXR100034

49. D-glucose transport via ABC system (GLCabc), EC 3.6.3.17
   ATP [cytosol] + D-Glucose [extracellular space] + H2O [cytosol] => ADP [cytosol] + D-Glucose [cytosol] + H+ [cytosol] + Phosphate [cytosol]
   Genes: k141_69_77 or (k141_46_7 and k141_80_22) or (k141_80_22 and k141_93_8) or (k141_11_3 and k141_32_41 and k141_79_47 and k141_93_8)
   MetaNetX MNXR100236

50. D-glucose transport via PEP:Pyr PTS (GLCpts)
   D-Glucose [extracellular space] + Phosphoenolpyruvate [cytosol] => D-Glucose 6-phosphate [cytosol] + Pyruvate [cytosol]
   Genes: k141_5_2 or k141_69_70 or (k141_5_2 and k141_69_70)
   MetaNetX MNXR100237

51. L-glutamine transport via ABC system (GLNabc), EC 3.6.3.21
   ATP [cytosol] + L-Glutamine [extracellular space] + H2O [cytosol] => ADP [cytosol] + L-Glutamine [cytosol] + H+ [cytosol] + Phosphate [cytosol]
   Genes: k141_31_9 or k141_52_47 or k141_79_134 or k141_79_175 or k141_84_21 or (k141_31_8 and k141_79_134) or (k141_79_133 and k141_84_21) or (k141_79_175 and k141_84_20) or (k141_31_6 and k141_31_7 and k141_31_8 and k141_31_9) or (k141_31_9 and k141_84_19 and k141_84_20 and k141_84_21)
   Rhea 29895, 29896; MetaNetX MNXR100258

52. Glucan transport via ATP transporter (GLUCAN2abc)
   ATP [cytosol] + Beta-1,3/1,4-glucan (Barley, n=6, Glc beta1->3,4 Glc) [extracellular space] + H2O [cytosol] => ADP [cytosol] + Beta-1,3/1,4-glucan (Barley, n=6, Glc beta1->3,4 Glc) [cytosol] + H+ [cytosol] + Phosphate [cytosol]
   MetaNetX MNXR100279

53. Glucan transport via ATP transporter (GLUCANabc)
   ATP [cytosol] + Beta-1,3/1,4-glucan (Barley, n=4, Glc beta1->3,4 Glc) [extracellular space] + H2O [cytosol] => ADP [cytosol] + Beta-1,3/1,4-glucan (Barley, n=4, Glc beta1->3,4 Glc) [cytosol] + H+ [cytosol] + Phosphate [cytosol]
   MetaNetX MNXR100280

54. L-glutamate transport via ABC system (GLUabc), EC 3.6.3.21
   ATP [cytosol] + L-Glutamate [extracellular space] + H2O [cytosol] => ADP [cytosol] + L-Glutamate [cytosol] + H+ [cytosol] + Phosphate [cytosol]
   Genes: k141_31_9 or k141_52_47 or k141_79_134 or k141_84_21 or (k141_31_9 and k141_84_21) or (k141_79_133 and k141_84_21)
   Rhea 29035, 29036; MetaNetX MNXR100299

55. Glycine betaine transport via ABC system (GLYBabc)
   ATP [cytosol] + Glycine betaine [extracellular space] + H2O [cytosol] => ADP [cytosol] + Glycine betaine [cytosol] + H+ [cytosol] + Phosphate [cytosol]
   Genes: k141_42_31 or (k141_14_8 and k141_52_11 and k141_61_3)
   Rhea 32783, 32784; MetaNetX MNXR100314

56. Sn-Glycerol 3-phosphate transport via ABC system (GLYC3Pabc), EC 3.6.3.20
   ATP [cytosol] + Glycerol 3-phosphate [extracellular space] + H2O [cytosol] => ADP [cytosol] + Glycerol 3-phosphate [cytosol] + H+ [cytosol] + Phosphate [cytosol]
   Genes: (k141_46_7 and k141_91_8) or (k141_11_3 and k141_46_7 and k141_93_8)
   Rhea 21668, 21669; MetaNetX MNXR100320

57. Glycine transport via ABC system (GLYabcpp)
   ATP [cytosol] + Glycine [periplasm] + H2O [cytosol] => ADP [cytosol] + Glycine [cytosol] + H+ [cytosol] + Phosphate [cytosol]
   Genes: (k141_31_8 and k141_84_19 and k141_84_21) or (k141_11_18 and k141_11_19 and k141_11_20 and k141_11_21)
   MetaNetX MNXR100367

58. Glutathione transport (GTHRDt2_1)
   ATP [cytosol] + Reduced glutathione [extracellular space] + H2O [cytosol] => ADP [cytosol] + Reduced glutathione [cytosol] + H+ [cytosol] + Phosphate [cytosol]
   Genes: k141_63_3 or (k141_31_7 and k141_31_9) or (k141_31_9 and k141_84_21) or (k141_55_23 and k141_63_3) or (k141_55_24 and k141_63_3) or (k141_55_23 and k141_55_24 and k141_63_3) or (k141_63_3 and k141_79_149 and k141_79_150)

59. H2s transport (diffusion) (H2St1)
   Hydrogen sulfide [cytosol] <=> Hydrogen sulfide [extracellular space]
   Genes: none (spontaneous)
   MetaNetX MNXR100494

60. Hydrogen transport (H2td)
   Hydrogen [cytosol] <=> Hydrogen [extracellular space]
   MetaNetX MNXR100495

61. Hexanesulfonate transport via ABC system (HEXSabc)
   ATP [cytosol] + H2O [cytosol] + Hexanesulfonate [extracellular space] => ADP [cytosol] + H+ [cytosol] + Hexanesulfonate [cytosol] + Phosphate [cytosol]
   Genes: k141_79_9
   MetaNetX MNXR100620

62. L-histidine transport via ABC system (HISabc), EC 3.6.3.21
   ATP [cytosol] + H2O [cytosol] + L-Histidine [extracellular space] => ADP [cytosol] + H+ [cytosol] + L-Histidine [cytosol] + Phosphate [cytosol]
   Genes: k141_31_9 or k141_52_47 or k141_79_134 or k141_84_21
   Rhea 29891, 29892; MetaNetX MNXR100644

63. L histidine reversible transport via proton symport (HISt2r)
   H+ [extracellular space] + L-Histidine [extracellular space] => H+ [cytosol] + L-Histidine [cytosol]
   Genes: k141_82_10
   Rhea 37047, 37048; MetaNetX MNXR100645

64. Hydroxymethl pyrimidine phosphate ABC transport (HMPPtr)
   4-Amino-5-hydroxymethyl-2-methylpyrimidine [extracellular space] + ATP [cytosol] + H2O [cytosol] => 4-Amino-5-hydroxymethyl-2-methylpyrimidine [cytosol] + ADP [cytosol] + H+ [cytosol] + Phosphate [cytosol]
   Genes: k141_37_9

65. L-isoleucine transport via ABC system (ILEabc)
   ATP [cytosol] + H2O [cytosol] + L-Isoleucine [extracellular space] => ADP [cytosol] + H+ [cytosol] + L-Isoleucine [cytosol] + Phosphate [cytosol]
   Genes: k141_31_9 or k141_52_47 or k141_79_134 or k141_84_21 or (k141_11_18 and k141_11_19 and k141_11_20 and k141_11_21)
   Rhea 29819, 29820; MetaNetX MNXR100821

66. L isoleucine reversible transport via proton symport (ILEt2r)
   H+ [extracellular space] + L-Isoleucine [extracellular space] => H+ [cytosol] + L-Isoleucine [cytosol]
   Genes: k141_69_106 or k141_92_20 or (k141_69_105 and k141_69_106)
   MetaNetX MNXR100822

67. Myo-Inositol transport (transport mechanism unknown - evidence from biolog data) (INOST_Et)
   Myo-Inositol [extracellular space] <=> Myo-Inositol [cytosol]

68. Inositol transport in via ABC transport (INSTabc)
   ATP [cytosol] + H2O [cytosol] + Myo-Inositol [extracellular space] => ADP [cytosol] + H+ [cytosol] + Myo-Inositol [cytosol] + Phosphate [cytosol]
   Genes: k141_93_8
   MetaNetX MNXR100846

69. Inositol transport in via proton symport (INSTt2)
   H+ [extracellular space] + Myo-Inositol [extracellular space] => H+ [cytosol] + Myo-Inositol [cytosol]
   Genes: k141_55_32 or k141_69_69
   MetaNetX MNXR100841

70. Lactose transport via ABC system (import) (LCTSabc)
   ATP [cytosol] + H2O [cytosol] + Lactose [extracellular space] => ADP [cytosol] + H+ [cytosol] + Lactose [cytosol] + Phosphate [cytosol]
   Genes: (k141_46_7 and k141_80_22) or (k141_79_139 and k141_91_8)
   MetaNetX MNXR101024

71. Cysteate transport via ABC system (LCYSTabc)
   L-Cysteate [extracellular space] + ATP [cytosol] + H2O [cytosol] => L-Cysteate [cytosol] + ADP [cytosol] + H+ [cytosol] + Phosphate [cytosol]
   Genes: k141_79_9
   MetaNetX MNXR101033

72. L-leucine transport via ABC system (LEUabc)
   ATP [cytosol] + H2O [cytosol] + L-Leucine [extracellular space] => ADP [cytosol] + H+ [cytosol] + L-Leucine [cytosol] + Phosphate [cytosol]
   Genes: k141_31_9 or k141_52_47 or k141_79_134 or k141_84_21 or (k141_11_18 and k141_11_19 and k141_11_20 and k141_11_21)
   Rhea 29807, 29808; MetaNetX MNXR101054

73. L-leucine transport in via sodium symport (LEUt4rpp)
   L-Leucine [periplasm] + Sodium [periplasm] <=> L-Leucine [cytosol] + Sodium [cytosol]
   Genes: k141_92_20
   Rhea 29263, 29264; MetaNetX MNXR101056

74. L leucine reversible transport via proton symport (LEUt2r)
   H+ [extracellular space] + L-Leucine [extracellular space] => H+ [cytosol] + L-Leucine [cytosol]
   Genes: k141_69_106 or k141_79_159 or k141_92_20 or (k141_69_105 and k141_69_106)
   MetaNetX MNXR101055

75. Lipoate transport via proton symport (LIPOPBt)
   H+ [extracellular space] + Lipoate [extracellular space] => H+ [cytosol] + Lipoate [cytosol]
   Genes: k141_79_89

76. Laminoribiose transport via ABC-transporter (LMN2abc)
   ATP [cytosol] + H2O [cytosol] + Laminaribiose [extracellular space] => ADP [cytosol] + H+ [cytosol] + Laminaribiose [cytosol] + Phosphate [cytosol]
   Genes: k141_69_77
   MetaNetX MNXR101099

77. MALTHPabc
   ATP [cytosol] + H2O [cytosol] + Maltoheptaose [extracellular space] => ADP [cytosol] + H+ [cytosol] + Maltoheptaose [cytosol] + Phosphate [cytosol]
   Genes: k141_80_22 and k141_93_8
   MetaNetX MNXR101352

78. Maltohexaose transport via ABC system (MALTHXabc)
   ATP [cytosol] + H2O [cytosol] + Maltohexaose [extracellular space] => ADP [cytosol] + H+ [cytosol] + Maltohexaose [cytosol] + Phosphate [cytosol]
   Genes: k141_46_7 and k141_46_8 and k141_79_145 and k141_93_8
   MetaNetX MNXR101353

79. Maltotriose transport via ABC system (MALTTRabc), EC 3.6.3
   ATP [cytosol] + H2O [cytosol] + Maltotriose [extracellular space] => ADP [cytosol] + H+ [cytosol] + Maltotriose [cytosol] + Phosphate [cytosol]
   Genes: k141_46_7 or k141_69_77 or (k141_46_7 and k141_46_8 and k141_79_145 and k141_93_8)
   MetaNetX MNXR101358

80. Maltose transport via ABC system (MALTabc), EC 3.6.3.19
   ATP [cytosol] + H2O [cytosol] + Maltose [extracellular space] => ADP [cytosol] + H+ [cytosol] + Maltose [cytosol] + Phosphate [cytosol]
   Genes: k141_46_7 or k141_69_77 or k141_93_8 or (k141_11_3 and k141_58_11) or (k141_46_7 and k141_46_8) or (k141_46_7 and k141_80_22) or (k141_80_22 and k141_93_8) or (k141_32_40 and k141_46_7 and k141_91_6) or (k141_46_7 and k141_46_8 and k141_79_145) or (k141_11_3 and k141_32_41 and k141_79_47 and k141_93_8)
   Rhea 22132, 22133; MetaNetX MNXR101362

81. Maltose transport via PEP:Pyr PTS (MALTpts)
   Maltose [extracellular space] + Phosphoenolpyruvate [cytosol] => Maltose 6'-phosphate [cytosol] + Pyruvate [cytosol]
   Genes: k141_5_2 or k141_69_70
   MetaNetX MNXR101363

82. D-Malate transport (transport mechanism unknown - evidence from biolog data) (MAL_D_Et)
   D-Malate [extracellular space] <=> D-Malate [cytosol]